Pathway: Biosynthesis of secondary metabolites - Pseudomonas sp. TCU-HL1 (part 3 of 3)
KEGG pathway pset01110
Organism: Pseudomonas sp. TCU-HL1 (Prokaryotes > Bacteria > other Gammaproteobacteria > Pseudomonas)
The steps and any description are KEGG's general ones. This genome's genes are matched to them by orthology.

## Further reactions
- 1,2-Diacyl-sn-glycerol <=> Phosphatidate. ATP + 1,2-Diacyl-sn-glycerol <=> ADP + Phosphatidate (R02240, EC 2.7.1.107). Catalysed by diacylglycerol kinase (ATP): THL1_4527.
- ADP <=> ATP. ATP + NDP <=> ADP + Nucleoside triphosphate (R00331, EC 2.7.4.6). Catalysed by nucleoside-diphosphate kinase: THL1_1192.
- L-Glutamate 5-semialdehyde <=> L-Glutamyl 5-phosphate. L-Glutamate 5-semialdehyde + Orthophosphate + NADP+ <=> L-Glutamyl 5-phosphate + NADPH + H+ (R03313, EC 1.2.1.41). Catalysed by glutamate-5-semialdehyde dehydrogenase: THL1_843.
- N-Acetyl-L-glutamate 5-semialdehyde <=> N-Acetyl-L-glutamate 5-phosphate. N-Acetyl-L-glutamate 5-semialdehyde + Orthophosphate + NADP+ <=> N-Acetyl-L-glutamate 5-phosphate + NADPH + H+ (R03443, EC 1.2.1.38). Catalysed by N-acetyl-gamma-glutamyl-phosphate reductase: THL1_404, THL1_681.
- L-Ornithine <=> Putrescine. L-Ornithine <=> Putrescine + CO2 (R00670, EC 4.1.1.17). Catalysed by ornithine decarboxylase: THL1_1033.
- S-Adenosylmethioninamine + Putrescine <=> Spermidine. S-Adenosylmethioninamine + Putrescine <=> 5'-Methylthioadenosine + Spermidine (R01920, EC 2.5.1.16). Catalysed by spermidine synthase: THL1_3686.
- sn-Glycerol 3-phosphate <=> Glycerone phosphate. sn-Glycerol 3-phosphate + NAD+ <=> Glycerone phosphate + NADH + H+ (R00842, EC 1.1.1.94). Catalysed by glycerol-3-phosphate dehydrogenase (NAD(P)+): THL1_2202.
- sn-Glycerol 3-phosphate <=> Glycerone phosphate. sn-Glycerol 3-phosphate + NADP+ <=> Glycerone phosphate + NADPH + H+ (R00844, EC 1.1.1.94). Catalysed by glycerol-3-phosphate dehydrogenase (NAD(P)+): THL1_2202.
- sn-Glycerol 3-phosphate <=> Glycerone phosphate. sn-Glycerol 3-phosphate + FAD <=> Glycerone phosphate + FADH2 (R00848, EC 1.1.5.3). Catalysed by glycerol-3-phosphate dehydrogenase: THL1_2113, THL1_4379.
- sn-Glycerol 3-phosphate <=> 1-Acyl-sn-glycerol 3-phosphate. sn-Glycerol 3-phosphate + Acyl-CoA <=> 1-Acyl-sn-glycerol 3-phosphate + CoA (R00851, EC 2.3.1.15). Catalysed by glycerol-3-phosphate O-acyltransferase: THL1_4589.
- sn-Glycerol 3-phosphate <=> 1-Acyl-sn-glycerol 3-phosphate. Acyl phosphate + sn-Glycerol 3-phosphate <=> 1-Acyl-sn-glycerol 3-phosphate + Orthophosphate (R12241, EC 2.3.1.275). Catalysed by acyl phosphate:glycerol-3-phosphate acyltransferase: THL1_507.
- D-Ribulose 5-phosphate <=> D-Xylulose 5-phosphate (R01529, EC 5.1.3.1). Catalysed by ribulose-phosphate 3-epimerase: THL1_532.
- 2-Polyprenyl-6-methoxyphenol <=> 2-Polyprenyl-6-methoxy-1,4-benzoquinone. 2-Polyprenyl-6-methoxyphenol + Oxygen <=> 2-Polyprenyl-6-methoxy-1,4-benzoquinone + H2O (R08773, EC 1.14.13.-). Catalysed by 2-octaprenyl-6-methoxyphenol hydroxylase: THL1_5495.
- 2-Polyprenyl-6-methoxy-1,4-benzoquinone <=> 2-Polyprenyl-3-methyl-6-methoxy-1,4-benzoquinone. 2-Polyprenyl-6-methoxy-1,4-benzoquinone + S-Adenosyl-L-methionine <=> 2-Polyprenyl-3-methyl-6-methoxy-1,4-benzoquinone + S-Adenosyl-L-homocysteine (R08774). Catalysed by demethylmenaquinone methyltransferase / 2-methoxy-6-polyprenyl-1,4-benzoquinol methylase: THL1_5325.
- 2-Polyprenyl-3-methyl-6-methoxy-1,4-benzoquinone <=> 2-Polyprenyl-3-methyl-5-hydroxy-6-methoxy-1,4-benzoquinone. 2-Polyprenyl-3-methyl-6-methoxy-1,4-benzoquinone + Reduced acceptor + Oxygen <=> 2-Polyprenyl-3-methyl-5-hydroxy-6-methoxy-1,4-benzoquinone + Acceptor + H2O (R08775, EC 1.14.13.-). Catalysed by 3-demethoxyubiquinol 3-hydroxylase: THL1_674.
- D-Fructose 1,6-bisphosphate <=> Glycerone phosphate + D-Glyceraldehyde 3-phosphate (R01068, EC 4.1.2.13). Catalysed by fructose-bisphosphate aldolase, class II: THL1_325.
- D-Glyceraldehyde 3-phosphate <=> Glycerone phosphate (R01015, EC 5.3.1.1). Catalysed by triosephosphate isomerase (TIM): THL1_4923.
- D-Glyceraldehyde 3-phosphate <=> 3-Phospho-D-glyceroyl phosphate. D-Glyceraldehyde 3-phosphate + Orthophosphate + NAD+ <=> 3-Phospho-D-glyceroyl phosphate + NADH + H+ (R01061, EC 1.2.1.12). Catalysed by glyceraldehyde 3-phosphate dehydrogenase (phosphorylating): THL1_1654, THL1_2140.
- D-Glyceraldehyde 3-phosphate + D-Fructose 6-phosphate <=> D-Erythrose 4-phosphate + D-Xylulose 5-phosphate. D-Fructose 6-phosphate + D-Glyceraldehyde 3-phosphate <=> D-Erythrose 4-phosphate + D-Xylulose 5-phosphate (R01067, EC 2.2.1.1). Catalysed by transketolase: THL1_321.
- D-Glyceraldehyde 3-phosphate + Sedoheptulose 7-phosphate <=> D-Xylulose 5-phosphate + D-Ribose 5-phosphate. Sedoheptulose 7-phosphate + D-Glyceraldehyde 3-phosphate <=> D-Ribose 5-phosphate + D-Xylulose 5-phosphate (R01641, EC 2.2.1.1). Catalysed by transketolase: THL1_321.
- D-Ribose 5-phosphate <=> 5-Phospho-alpha-D-ribose 1-diphosphate. ATP + D-Ribose 5-phosphate <=> AMP + 5-Phospho-alpha-D-ribose 1-diphosphate (R01049, EC 2.7.6.1). Catalysed by ribose-phosphate pyrophosphokinase: THL1_4844.
- D-Ribose 5-phosphate <=> D-Ribulose 5-phosphate (R01056, EC 5.3.1.6). Catalysed by ribose 5-phosphate isomerase A: THL1_284.
- D-Glyceraldehyde 3-phosphate + Sedoheptulose 7-phosphate <=> D-Erythrose 4-phosphate + D-Fructose 6-phosphate. Sedoheptulose 7-phosphate + D-Glyceraldehyde 3-phosphate <=> D-Erythrose 4-phosphate + D-Fructose 6-phosphate (R08575, EC 2.2.1.2). Catalysed by transaldolase: THL1_3318.
- D-Fructose 6-phosphate <=> D-Fructose 1,6-bisphosphate. D-Fructose 1,6-bisphosphate + H2O <=> D-Fructose 6-phosphate + Orthophosphate (R00762, EC 3.1.3.11). Catalysed by fructose-1,6-bisphosphatase I: THL1_5358.
- L-2-Aminoadipate <=> 2-Oxoadipate. L-2-Aminoadipate + 2-Oxoglutarate <=> 2-Oxoadipate + L-Glutamate (R01939, EC 2.6.1.39). Catalysed by 2-aminoadipate transaminase: THL1_3703.
- 2-Oxoadipate <=> Glutaryl-CoA. 2-Oxoadipate + CoA + NAD+ <=> Glutaryl-CoA + CO2 + NADH + H+ (R01933, EC 1.2.1.-). Catalysed by dihydrolipoyl dehydrogenase: THL1_2179, THL1_2431; 2-oxoglutarate dehydrogenase E2 component (dihydrolipoamide succinyltransferase): THL1_2178.
- Glutaryl-CoA <=> Crotonoyl-CoA. Glutaryl-CoA + Electron-transferring flavoprotein <=> Crotonoyl-CoA + Reduced electron-transferring flavoprotein + CO2 (R02488, EC 1.3.8.6). Catalysed by glutaryl-CoA dehydrogenase: THL1_110, THL1_3529.
- Indole <=> L-Tryptophan. L-Serine + Indole <=> L-Tryptophan + H2O (R00674, EC 4.2.1.20). Catalysed by tryptophan synthase alpha chain: THL1_33; tryptophan synthase beta chain: THL1_34.
- S-Adenosyl-L-methionine <=> S-Adenosylmethioninamine. S-Adenosyl-L-methionine + H+ <=> S-Adenosylmethioninamine + CO2 (R00178, EC 4.1.1.50). Catalysed by S-adenosylmethionine decarboxylase: THL1_673.
- Urea <=> Urea-1-carboxylate. ATP + Urea + HCO3- <=> ADP + Orthophosphate + Urea-1-carboxylate (R00774, EC 6.3.4.6). Catalysed by urea/guanidine carboxylase: THL1_4354.
- Urea-1-carboxylate <=> CO2. Urea-1-carboxylate + H2O <=> 2 CO2 + 2 Ammonia (R00005, EC 3.5.1.54). Catalysed by allophanate hydrolase: THL1_5144.
- L-Arginine <=> L-Citrulline. L-Arginine + H2O <=> L-Citrulline + Ammonia (R00552, EC 3.5.3.6). Catalysed by arginine deiminase: THL1_5447.
- L-Arginine <=> Agmatine. L-Arginine <=> Agmatine + CO2 (R00566, EC 4.1.1.19). Catalysed by arginine decarboxylase: THL1_3615; arginine decarboxylase: THL1_5124.
- Agmatine <=> Putrescine. Agmatine + H2O <=> Putrescine + Urea (R01157, EC 3.5.3.11). Catalysed by agmatinase: THL1_4384, THL1_456.
- Agmatine <=> N-Carbamoylputrescine. Agmatine + H2O <=> N-Carbamoylputrescine + Ammonia (R01416, EC 3.5.3.12). Catalysed by agmatine deiminase: THL1_182, THL1_2929, THL1_2932.
- Prephenate <=> 3-(4-Hydroxyphenyl)pyruvate. Prephenate + NAD+ <=> 3-(4-Hydroxyphenyl)pyruvate + CO2 + NADH + H+ (R01728, EC 1.3.1.12). Catalysed by cyclohexadieny/prephenate dehydrogenase / 3-phosphoshikimate 1-carboxyvinyltransferase: THL1_3880.
- Isocitrate <=> Oxalosuccinate. Isocitrate + NADP+ <=> Oxalosuccinate + NADPH + H+ (R01899, EC 1.1.1.42). Catalysed by isocitrate dehydrogenase: THL1_2473, THL1_2474.
- Oxalosuccinate <=> 2-Oxoglutarate. Oxalosuccinate <=> 2-Oxoglutarate + CO2 (R00268, EC 1.1.1.42). Catalysed by isocitrate dehydrogenase: THL1_2473, THL1_2474.
- (S)-Malate <=> Oxaloacetate. (S)-Malate + Quinone <=> Oxaloacetate + Hydroquinone (R00361, EC 1.1.5.4). Catalysed by malate dehydrogenase (quinone): THL1_2397, THL1_4813.
- (S)-Malate <=> Fumarate. (S)-Malate <=> Fumarate + H2O (R01082, EC 4.2.1.2). Catalysed by fumarate hydratase, class I: THL1_4679; fumarate hydratase, class II: THL1_1394.
- D-Glucose 1-phosphate <=> alpha-D-Glucose 6-phosphate (R00959, EC 5.4.2.2). Catalysed by phosphomannomutase / phosphoglucomutase: THL1_5616.
- alpha-D-Glucose 6-phosphate <=> beta-D-Glucose 6-phosphate (R02739, EC 5.1.3.15, 5.3.1.9). Catalysed by glucose-6-phosphate 1-epimerase: THL1_5665; glucose-6-phosphate isomerase: THL1_4905.
- beta-D-Glucose 6-phosphate <=> D-Glucono-1,5-lactone 6-phosphate. beta-D-Glucose 6-phosphate + NADP+ <=> D-Glucono-1,5-lactone 6-phosphate + NADPH + H+ (R02736, EC 1.1.1.363, 1.1.1.49). Catalysed by glucose-6-phosphate 1-dehydrogenase: THL1_1530, THL1_5697.
- D-Glucono-1,5-lactone 6-phosphate <=> 6-Phospho-D-gluconate. D-Glucono-1,5-lactone 6-phosphate + H2O <=> 6-Phospho-D-gluconate (R02035, EC 3.1.1.31). Catalysed by 6-phosphogluconolactonase: THL1_1531.
- beta-D-Glucose 6-phosphate <=> D-Glucono-1,5-lactone 6-phosphate. beta-D-Glucose 6-phosphate + NAD+ <=> D-Glucono-1,5-lactone 6-phosphate + NADH + H+ (R10907, EC 1.1.1.363). Catalysed by glucose-6-phosphate 1-dehydrogenase: THL1_1530, THL1_5697.
- alpha-D-Glucose 6-phosphate <=> beta-D-Fructose 6-phosphate (R02740, EC 5.3.1.9). Catalysed by glucose-6-phosphate isomerase: THL1_4905.
- alpha-D-Glucose 6-phosphate <=> D-Fructose 6-phosphate (R13199, EC 5.3.1.9). Catalysed by glucose-6-phosphate isomerase: THL1_4905.
- D-Glucose 1-phosphate <=> D-Glucose 6-phosphate (R08639, EC 5.4.2.2). Catalysed by phosphomannomutase / phosphoglucomutase: THL1_5616.
- D-Glucose 6-phosphate <=> D-Glucose. ATP + D-Glucose <=> ADP + D-Glucose 6-phosphate (R00299, EC 2.7.1.2). Catalysed by glucokinase: THL1_1520.
- D-Gluconic acid <=> 6-Phospho-D-gluconate. ATP + D-Gluconic acid <=> ADP + 6-Phospho-D-gluconate (R01737, EC 2.7.1.12). Catalysed by gluconokinase: THL1_2715.
- D-Glucose 6-phosphate <=> D-Fructose 6-phosphate (R00771, EC 5.3.1.9). Catalysed by glucose-6-phosphate isomerase: THL1_4905.
- 1D-myo-Inositol 3-phosphate <=> myo-Inositol. 1D-myo-Inositol 3-phosphate + H2O <=> myo-Inositol + Orthophosphate (R01187, EC 3.1.3.25). Catalysed by myo-inositol-1(or 4)-monophosphatase: THL1_1181, THL1_5562.
- L-Homoserine <=> O-Succinyl-L-homoserine. Succinyl-CoA + L-Homoserine <=> CoA + O-Succinyl-L-homoserine (R01777, EC 2.3.1.46). Catalysed by homoserine O-acetyltransferase/O-succinyltransferase: THL1_250.
- O-Succinyl-L-homoserine <=> Succinate + L-Cystathionine. O-Succinyl-L-homoserine + L-Cysteine <=> L-Cystathionine + Succinate (R03260, EC 2.5.1.48). Catalysed by cystathionine gamma-synthase: THL1_1581.
- Succinate <=> Succinyl-CoA. ATP + Succinate + CoA <=> ADP + Orthophosphate + Succinyl-CoA (R00405, EC 6.2.1.5). Catalysed by succinyl-CoA synthetase alpha subunit: THL1_2181; succinyl-CoA synthetase beta subunit: THL1_2180.
- Succinate <=> Fumarate. Quinone + Succinate <=> Hydroquinone + Fumarate (R02164, EC 1.3.5.1). Catalysed by succinate dehydrogenase flavoprotein subunit: THL1_2175; succinate dehydrogenase iron-sulfur subunit: THL1_2176; succinate dehydrogenase cytochrome b subunit: THL1_2173; succinate dehydrogenase membrane anchor subunit: THL1_2174.
- Succinate <=> Succinyl-CoA. Succinyl-CoA + Acetate <=> Acetyl-CoA + Succinate (R10343, EC 2.8.3.18). Catalysed by succinyl-CoA:acetate CoA-transferase: THL1_101.
- L-Threonine <=> Glycine. L-Threonine <=> Glycine + Acetaldehyde (R00751, EC 4.1.2.48). Catalysed by threonine aldolase: THL1_379, THL1_4282.
- L-Threonine <=> 2-Oxobutanoate. L-Threonine <=> 2-Oxobutanoate + Ammonia (R00996, EC 4.3.1.19). Catalysed by threonine dehydratase: THL1_2810, THL1_285.
- beta-Citronellol <=> (R)-(+)-Citronellal. beta-Citronellol + NAD+ <=> (R)-(+)-Citronellal + NADH + H+ (R10125, EC 1.1.1.-). Catalysed by citronellol/citronellal dehydrogenase: THL1_3719; citronellol/citronellal dehydrogenase: THL1_3724.
- Penicillin <=> 6-Aminopenicillanate. Penicillin + H2O <=> Carboxylate + 6-Aminopenicillanate (R02170, EC 3.5.1.11). Catalysed by penicillin G amidase: THL1_261.
- Fe-coproporphyrin III <=> Coproporphyrin III. Fe-coproporphyrin III + 2 H+ <=> Coproporphyrin III + Fe2+ (R11329, EC 4.99.1.9). Catalysed by protoporphyrin/coproporphyrin ferrochelatase: THL1_4822.
- Aminofructose 6-phosphate <=> Iminoerythrose 4-phosphate. Aminofructose 6-phosphate + D-Ribose 5-phosphate <=> Iminoerythrose 4-phosphate + Sedoheptulose 7-phosphate (R06590, EC 2.2.1.1). Catalysed by transketolase: THL1_321.
- AMP <=> ADP. ATP + AMP <=> 2 ADP (R00127, EC 2.7.4.3). Catalysed by adenylate kinase: THL1_4606.
- IMP <=> 1-(5'-Phosphoribosyl)-5-formamido-4-imidazolecarboxamide. IMP + H2O <=> 1-(5'-Phosphoribosyl)-5-formamido-4-imidazolecarboxamide (R01127, EC 3.5.4.10). Catalysed by phosphoribosylaminoimidazolecarboxamide formyltransferase / IMP cyclohydrolase: THL1_5138.
- IMP <=> Xanthosine 5'-phosphate. IMP + NAD+ + H2O <=> Xanthosine 5'-phosphate + NADH + H+ (R01130, EC 1.1.1.205). Catalysed by IMP dehydrogenase: THL1_1209.
- Xanthosine 5'-phosphate <=> Xanthine. Xanthosine 5'-phosphate + Diphosphate <=> Xanthine + 5-Phospho-alpha-D-ribose 1-diphosphate (R02142, EC 2.4.2.22, 2.4.2.8). Catalysed by hypoxanthine phosphoribosyltransferase: THL1_4818; xanthine phosphoribosyltransferase: THL1_5598.
- Xanthosine 5'-phosphate <=> Xanthosine. Xanthosine 5'-phosphate + H2O <=> Xanthosine + Orthophosphate (R02719, EC 3.1.3.5). Catalysed by 5'-nucleotidase: THL1_2365; 5'/3'-nucleotidase: THL1_1310, THL1_4542.
- Xanthosine <=> Xanthine. Xanthosine + Orthophosphate <=> Xanthine + alpha-D-Ribose 1-phosphate (R02297, EC 2.4.2.1). Catalysed by purine/pyrimidine-nucleoside phosphorylase: THL1_2165.
- L-Asparagine <=> L-Aspartate. L-Asparagine + H2O <=> L-Aspartate + Ammonia (R00485, EC 3.5.1.1). Catalysed by L-asparaginase: THL1_112, THL1_5685.
- Sulfate <=> Adenylyl sulfate. ATP + Sulfate <=> Diphosphate + Adenylyl sulfate (R00529, EC 2.7.7.4). Catalysed by bifunctional enzyme CysN/CysC: THL1_1096; sulfate adenylyltransferase subunit 2: THL1_1095.
- L-Asparagine <=> L-Aspartate. ATP + L-Aspartate + L-Glutamine + H2O <=> AMP + Diphosphate + L-Asparagine + L-Glutamate (R00578, EC 6.3.5.4). Catalysed by asparagine synthase (glutamine-hydrolysing): THL1_3457.
- N-Acetylornithine <=> L-Ornithine. N-Acetylornithine + H2O <=> Acetate + L-Ornithine (R00669, EC 3.5.1.16). Catalysed by acetylornithine deacetylase: THL1_1972, THL1_5479.
- Ethanol <=> Acetaldehyde. Ethanol + NAD+ <=> Acetaldehyde + NADH + H+ (R00754, EC 1.1.1.1). Catalysed by S-(hydroxymethyl)glutathione dehydrogenase / alcohol dehydrogenase: THL1_4546.
- 5-Phosphoribosylamine <=> 5-Phospho-alpha-D-ribose 1-diphosphate. 5-Phosphoribosylamine + Diphosphate + L-Glutamate <=> L-Glutamine + 5-Phospho-alpha-D-ribose 1-diphosphate + H2O (R01072, EC 2.4.2.14). Catalysed by amidophosphoribosyltransferase: THL1_2030.
- L-Leucine <=> 4-Methyl-2-oxopentanoate. L-Leucine + H2O + NAD+ <=> 4-Methyl-2-oxopentanoate + Ammonia + NADH + H+ (R01088, EC 1.4.1.9). Catalysed by leucine dehydrogenase: THL1_4272, THL1_4748.
- L-Leucine <=> 4-Methyl-2-oxopentanoate. L-Leucine + 2-Oxoglutarate <=> 4-Methyl-2-oxopentanoate + L-Glutamate (R01090, EC 2.6.1.42). Catalysed by branched-chain amino acid aminotransferase: THL1_5276.
- Butanoyl-CoA <=> Crotonoyl-CoA. Butanoyl-CoA + FAD <=> FADH2 + Crotonoyl-CoA (R01175, EC 1.3.8.1, 1.3.8.7). Catalysed by butyryl-CoA dehydrogenase: THL1_3166; acyl-CoA dehydrogenase: THL1_1944, THL1_3163, THL1_4000, THL1_4225, THL1_5250.
- beta-D-Glucose <=> beta-D-Glucose 6-phosphate. ATP + beta-D-Glucose <=> ADP + beta-D-Glucose 6-phosphate (R01600, EC 2.7.1.2). Catalysed by glucokinase: THL1_1520.
- Apo-[acyl-carrier protein] <=> Acyl-carrier protein. CoA + Apo-[acyl-carrier protein] <=> Adenosine 3',5'-bisphosphate + Acyl-carrier protein (R01625, EC 2.7.8.7). Catalysed by enterobactin synthetase component D / holo-[acyl-carrier protein] synthase: THL1_1793.
- alpha-D-Glucose <=> alpha-D-Glucose 6-phosphate. ATP + alpha-D-Glucose <=> ADP + alpha-D-Glucose 6-phosphate (R01786, EC 2.7.1.2). Catalysed by glucokinase: THL1_1520.
- Homoisocitrate <=> 2-Oxoadipate. Homoisocitrate + NAD+ <=> 2-Oxoadipate + CO2 + NADH + H+ (R01934, EC 1.1.1.87). Catalysed by homoisocitrate dehydrogenase: THL1_4856.
- (S)-3-Hydroxybutanoyl-CoA <=> Acetoacetyl-CoA. (S)-3-Hydroxybutanoyl-CoA + NAD+ <=> Acetoacetyl-CoA + NADH + H+ (R01975, EC 1.1.1.35). Catalysed by 3-hydroxyacyl-CoA dehydrogenase / enoyl-CoA hydratase / 3-hydroxybutyryl-CoA epimerase: THL1_2276, THL1_4219; 3-hydroxyacyl-CoA dehydrogenase / enoyl-CoA hydratase / 3-hydroxybutyryl-CoA epimerase / enoyl-CoA isomerase: THL1_2125.
- (S)-3-Hydroxybutanoyl-CoA <=> Crotonoyl-CoA. (S)-3-Hydroxybutanoyl-CoA <=> Crotonoyl-CoA + H2O (R03026, EC 4.2.1.17). Catalysed by enoyl-CoA hydratase: THL1_2288, THL1_3165, THL1_3186, THL1_3537, THL1_4237; 3-hydroxyacyl-CoA dehydrogenase / enoyl-CoA hydratase / 3-hydroxybutyryl-CoA epimerase: THL1_2276, THL1_4219; 3-hydroxyacyl-CoA dehydrogenase / enoyl-CoA hydratase / 3-hydroxybutyryl-CoA epimerase / enoyl-CoA isomerase: THL1_2125.
- (S)-2-Methylbutanoyl-CoA <=> 2-Methylbut-2-enoyl-CoA. (S)-2-Methylbutanoyl-CoA + Acceptor <=> 2-Methylbut-2-enoyl-CoA + Reduced acceptor (R03172, EC 1.3.8.1, 1.3.8.7). Catalysed by butyryl-CoA dehydrogenase: THL1_3166; acyl-CoA dehydrogenase: THL1_1944, THL1_3163, THL1_4000, THL1_4225, THL1_5250.
- Links (S)-2-Methylbutanoyl-CoA and CoA. (S)-2-Methylbutanoyl-CoA + Enzyme N6-(dihydrolipoyl)lysine <=> CoA + [Dihydrolipoyllysine-residue (2-methylpropanoyl)transferase] S-(2-methylbutanoyl)dihydrolipoyllysine (R03174, EC 2.3.1.168). Catalysed by 2-oxoisovalerate dehydrogenase E2 component (dihydrolipoyl transacylase): THL1_4745.
- (S,S)-Butane-2,3-diol <=> (S)-Acetoin. (S,S)-Butane-2,3-diol + NAD+ <=> (S)-Acetoin + NADH + H+ (R03707, EC 1.1.1.76). Catalysed by meso-butanediol dehydrogenase / (S,S)-butanediol dehydrogenase / diacetyl reductase: THL1_2764, THL1_4406.
- 5-Phosphoribosylamine <=> 5'-Phosphoribosylglycinamide. ATP + 5-Phosphoribosylamine + Glycine <=> ADP + Orthophosphate + 5'-Phosphoribosylglycinamide (R04144, EC 6.3.4.13). Catalysed by phosphoribosylamine---glycine ligase: THL1_5139.
- 5'-Phosphoribosylglycinamide <=> 5'-Phosphoribosyl-N-formylglycinamide. 10-Formyltetrahydrofolate + 5'-Phosphoribosylglycinamide <=> Tetrahydrofolate + 5'-Phosphoribosyl-N-formylglycinamide (R04325, EC 2.1.2.2). Catalysed by phosphoribosylglycinamide formyltransferase 1: THL1_4497.
- 5'-Phosphoribosyl-N-formylglycinamide <=> 2-(Formamido)-N1-(5'-phosphoribosyl)acetamidine. ATP + 5'-Phosphoribosyl-N-formylglycinamide + L-Glutamine + H2O <=> ADP + Orthophosphate + 2-(Formamido)-N1-(5'-phosphoribosyl)acetamidine + L-Glutamate (R04463, EC 6.3.5.3). Catalysed by phosphoribosylformylglycinamidine synthase: THL1_1247.
- 2-(Formamido)-N1-(5'-phosphoribosyl)acetamidine <=> Aminoimidazole ribotide. ATP + 2-(Formamido)-N1-(5'-phosphoribosyl)acetamidine <=> ADP + Orthophosphate + Aminoimidazole ribotide (R04208, EC 6.3.3.1). Catalysed by phosphoribosylformylglycinamidine cyclo-ligase: THL1_4496.
- Aminoimidazole ribotide <=> 5-Carboxyamino-1-(5-phospho-D-ribosyl)imidazole. ATP + Aminoimidazole ribotide + HCO3- <=> ADP + Orthophosphate + 5-Carboxyamino-1-(5-phospho-D-ribosyl)imidazole (R07404, EC 6.3.4.18). Catalysed by 5-(carboxyamino)imidazole ribonucleotide synthase: THL1_5672.
- 5-Carboxyamino-1-(5-phospho-D-ribosyl)imidazole <=> 1-(5-Phospho-D-ribosyl)-5-amino-4-imidazolecarboxylate (R07405, EC 5.4.99.18). Catalysed by 5-(carboxyamino)imidazole ribonucleotide mutase: THL1_5673.
- 1-(5-Phospho-D-ribosyl)-5-amino-4-imidazolecarboxylate <=> 1-(5'-Phosphoribosyl)-5-amino-4-(N-succinocarboxamide)-imidazole. ATP + 1-(5-Phospho-D-ribosyl)-5-amino-4-imidazolecarboxylate + L-Aspartate <=> ADP + Orthophosphate + 1-(5'-Phosphoribosyl)-5-amino-4-(N-succinocarboxamide)-imidazole (R04591, EC 6.3.2.6). Catalysed by phosphoribosylaminoimidazole-succinocarboxamide synthase: THL1_4450.
- 1-(5'-Phosphoribosyl)-5-amino-4-(N-succinocarboxamide)-imidazole <=> 1-(5'-Phosphoribosyl)-5-amino-4-imidazolecarboxamide. 1-(5'-Phosphoribosyl)-5-amino-4-(N-succinocarboxamide)-imidazole <=> Fumarate + 1-(5'-Phosphoribosyl)-5-amino-4-imidazolecarboxamide (R04559, EC 4.3.2.2). Catalysed by adenylosuccinate lyase: THL1_2469.
- 1-(5'-Phosphoribosyl)-5-amino-4-imidazolecarboxamide <=> 1-(5'-Phosphoribosyl)-5-formamido-4-imidazolecarboxamide. 10-Formyltetrahydrofolate + 1-(5'-Phosphoribosyl)-5-amino-4-imidazolecarboxamide <=> Tetrahydrofolate + 1-(5'-Phosphoribosyl)-5-formamido-4-imidazolecarboxamide (R04560, EC 2.1.2.3). Catalysed by phosphoribosylaminoimidazolecarboxamide formyltransferase / IMP cyclohydrolase: THL1_5138.
- 5'-Phosphoribosylglycinamide <=> 5'-Phosphoribosyl-N-formylglycinamide. Formate + ATP + 5'-Phosphoribosylglycinamide <=> ADP + Orthophosphate + 5'-Phosphoribosyl-N-formylglycinamide (R06974, EC 6.3.1.21). Catalysed by phosphoribosylglycinamide formyltransferase 2: THL1_4665.
- (2S,3S)-3-Hydroxy-2-methylbutanoyl-CoA <=> 2-Methylacetoacetyl-CoA. (2S,3S)-3-Hydroxy-2-methylbutanoyl-CoA + NAD+ <=> 2-Methylacetoacetyl-CoA + NADH + H+ (R04203, EC 1.1.1.35). Catalysed by 3-hydroxyacyl-CoA dehydrogenase / enoyl-CoA hydratase / 3-hydroxybutyryl-CoA epimerase: THL1_2276, THL1_4219; 3-hydroxyacyl-CoA dehydrogenase / enoyl-CoA hydratase / 3-hydroxybutyryl-CoA epimerase / enoyl-CoA isomerase: THL1_2125.
- (2S,3S)-3-Hydroxy-2-methylbutanoyl-CoA <=> 2-Methylbut-2-enoyl-CoA. (2S,3S)-3-Hydroxy-2-methylbutanoyl-CoA <=> 2-Methylbut-2-enoyl-CoA + H2O (R04204, EC 4.2.1.17). Catalysed by enoyl-CoA hydratase: THL1_2288, THL1_3165, THL1_3186, THL1_3537, THL1_4237; 3-hydroxyacyl-CoA dehydrogenase / enoyl-CoA hydratase / 3-hydroxybutyryl-CoA epimerase: THL1_2276, THL1_4219; 3-hydroxyacyl-CoA dehydrogenase / enoyl-CoA hydratase / 3-hydroxybutyryl-CoA epimerase / enoyl-CoA isomerase: THL1_2125.
- 2-Octaprenyl-6-methoxy-1,4-benzoquinone <=> 2-Octaprenyl-3-methyl-6-methoxy-1,4-benzoquinone. 2-Octaprenyl-6-methoxy-1,4-benzoquinone + S-Adenosyl-L-methionine <=> 2-Octaprenyl-3-methyl-6-methoxy-1,4-benzoquinone + S-Adenosyl-L-homocysteine (R04990). Catalysed by demethylmenaquinone methyltransferase / 2-methoxy-6-polyprenyl-1,4-benzoquinol methylase: THL1_5325.
- Ethanol <=> Acetaldehyde. Ethanol + 2 Ferricytochrome c <=> 2 Ferrocytochrome c + Acetaldehyde + 2 H+ (R05198, EC 1.1.2.8). Catalysed by alcohol dehydrogenase (cytochrome c): THL1_2856, THL1_2863.
- 2-Octaprenyl-3-methyl-5-hydroxy-6-methoxy-1,4-benzoquinone <=> Ubiquinone-8. 2-Octaprenyl-3-methyl-5-hydroxy-6-methoxy-1,4-benzoquinone + S-Adenosyl-L-methionine <=> Ubiquinone-8 + S-Adenosyl-L-homocysteine (R05614, EC 2.1.1.64). Catalysed by 2-polyprenyl-6-hydroxyphenyl methylase / 3-demethylubiquinone-9 3-methyltransferase: THL1_3887.
- meso-2,3-Butanediol <=> (R)-Acetoin. meso-2,3-Butanediol + NAD+ <=> (R)-Acetoin + NADH + H+ (R10505, EC 1.1.1.-). Catalysed by meso-butanediol dehydrogenase / (S,S)-butanediol dehydrogenase / diacetyl reductase: THL1_2764, THL1_4406.
- UDP-glucose <=> D-Glucose 1-phosphate. UTP + D-Glucose 1-phosphate <=> Diphosphate + UDP-glucose (R00289, EC 2.7.7.9). Catalysed by UTP--glucose-1-phosphate uridylyltransferase: THL1_2503.
- (S)-3-Methyl-2-oxopentanoic acid + Enzyme N6-(lipoyl)lysine <=> [Dihydrolipoyllysine-residue (2-methylpropanoyl)transferase] S-(2-methylbutanoyl)dihydrolipoyllysine + CO2 (R04225, EC 1.2.4.4). Catalysed by 2-oxoisovalerate dehydrogenase E1 component subunit alpha: THL1_4747; 2-oxoisovalerate dehydrogenase E1 component subunit beta: THL1_4746.
- Enzyme N6-(dihydrolipoyl)lysine + NAD+ <=> Enzyme N6-(lipoyl)lysine + NADH + H+ (R07618, EC 1.8.1.4). Catalysed by dihydrolipoyl dehydrogenase: THL1_2179, THL1_2431.

## Other genes on the map
- THL1_4112: sulfurtransferase [K02439; EC 2.8.1.1]
- THL1_515: sulfurtransferase [K02439; EC 2.8.1.1]
- THL1_3775: phosphate acyltransferase [K03621; EC 2.3.1.274]
- THL1_183: carbon-nitrogen hydrolase [K12251; EC 3.5.1.53]
- THL1_2930: carbon-nitrogen hydrolase [K12251; EC 3.5.1.53]
- THL1_2546: hypothetical protein [K19200]
- THL1_3873: peptidase C45 [K19200]

## Modules complete in this genome
- Valine/isoleucine biosynthesis, pyruvate => valine / 2-oxobutanoate => isoleucine (M00019)
- Cysteine biosynthesis, serine => cysteine (M00021)
- Shikimate pathway, phosphoenolpyruvate + erythrose-4P => chorismate (M00022)
- Tryptophan biosynthesis, chorismate => tryptophan (M00023)
- Phenylalanine biosynthesis, chorismate => phenylpyruvate => phenylalanine (M00024)
- Riboflavin biosynthesis, plants and bacteria, GTP => riboflavin/FMN/FAD (M00125)
- Histidine biosynthesis, PRPP => histidine (M00026)
- Tyrosine biosynthesis, chorismate => arogenate => tyrosine (M00040)
- Glyoxylate cycle (M00012)
- Ubiquinone biosynthesis, prokaryotes, chorismate (+ polyprenyl-PP) => ubiquinol (M00117)
- Pantothenate biosynthesis, valine/L-aspartate => pantothenate (M00119)
- Threonine biosynthesis, aspartate => homoserine => threonine (M00018)
- Heme biosynthesis, plants and bacteria, glutamate => heme (M00121)
- Leucine biosynthesis, 2-oxoisovalerate => 2-oxoisocaproate (M00432)
- Siroheme biosynthesis, glutamyl-tRNA => siroheme (M00846)
- dTDP-L-Rha biosynthesis, Glc-1P => dTDP-L-Rha (M00793)

## Related pathways
- Glycolysis / Gluconeogenesis; Citrate cycle (TCA cycle); Pentose phosphate pathway; Ascorbate and aldarate metabolism; Ubiquinone and other terpenoid-quinone biosynthesis; Arginine biosynthesis; Purine metabolism; Alanine, aspartate and glutamate metabolism; Glycine, serine and threonine metabolism; Monobactam biosynthesis; Cysteine and methionine metabolism; Valine, leucine and isoleucine degradation; Valine, leucine and isoleucine biosynthesis; Lysine biosynthesis; Penicillin and cephalosporin biosynthesis; Carbapenem biosynthesis; Histidine metabolism; Tryptophan metabolism; Phenylalanine, tyrosine and tryptophan biosynthesis; Novobiocin biosynthesis; Phenazine biosynthesis; Phosphonate and phosphinate metabolism; Cyanoamino acid metabolism; Starch and sucrose metabolism; Streptomycin biosynthesis; Polyketide sugar unit biosynthesis; Acarbose and validamycin biosynthesis; Glycerophospholipid metabolism; alpha-Linolenic acid metabolism; Glyoxylate and dicarboxylate metabolism; Butanoate metabolism; Riboflavin metabolism; Pantothenate and CoA biosynthesis; Porphyrin metabolism; Terpenoid backbone biosynthesis; Biosynthesis of various plant secondary metabolites; Biosynthesis of siderophore group nonribosomal peptides; Biosynthesis of vancomycin group antibiotics
